One subsystem of AGORA2 Escherichia coli KTE90, a genome-scale metabolic model of Escherichia coli KTE90, version 2.01: 15 reactions and 18 genes.

1. Erythrose 4-phosphate dehydrogenase, EC 1.2.1.72
   D-Erythrose 4-phosphate + H2O + NAD+ ⇌ 4-Phospho-D-erythronate + 2 H+ + NADH  (cytosol)
   Genes: 1169367.3.1728.peg

2. Erythronate 4-phosphate (4per) dehydrogenase, EC 1.1.1.290
   4-Phospho-D-erythronate + NAD+ ⇌ H+ + NADH + 2-Oxo-3-hydroxy-4-phosphobutanoate  (cytosol)
   Genes: 1169367.3.2739_3.peg

3. O-Phospho-4-hydroxy-L-threonine:2-oxoglutarate aminotransferase, EC 2.6.1.52
   L-glutamate + 2-Oxo-3-hydroxy-4-phosphobutanoate ⇌ 2-Oxoglutarate + O-Phospho-4-hydroxy-L-threonine  (cytosol)
   Genes: 1169367.3.1216.peg

4. 4-Hydroxy-L-threonine synthase, EC 4.2.3.1
   H2O + O-Phospho-4-hydroxy-L-threonine → 4-Hydroxy-L-threonine + phosphate  (cytosol)
   Genes: WGU_RS22430 or WP_000781063.1

5. NAD-dependent threonine 4-phosphate dehydrogenase, EC 1.1.1.262
   NAD+ + O-Phospho-4-hydroxy-L-threonine ⇌ 2-Amino-3-oxo-4-phosphonooxybutyrate + H+ + NADH  (cytosol)
   Genes: 1169367.3.172_6.peg

6. 4-hydroxythreonine-4-phosphate dehydrogenase, EC 1.1.1.262
   2-Amino-3-oxo-4-phosphonooxybutyrate + H+ → 3-Amino-2-oxopropyl phosphate + CO2  (cytosol)
   Genes: WGU_RS22200

7. pyridoxine 5-phosphate synthase, EC 2.6.99.2
   3-Amino-2-oxopropyl phosphate + 1-deoxy-D-xylulose 5-phosphate → 2 H2O + H+ + Pyridoxine 5-phosphate + phosphate  (cytosol)
   Genes: 1169367.3.2978.peg

8. Pyridoxine 5-Phosphate Oxidase, EC 1.4.3.5
   O2 + Pyridoxine 5-phosphate → Hydrogen peroxide + Pyridoxal 5-phosphate  (cytosol)
   Genes: 1169367.3.1941.peg

9. Pyridoxal 5-Phosphate Phosphatase, EC 3.1.3.74
   H2O + Pyridoxal 5-phosphate → phosphate + Pyridoxal  (cytosol)
   Genes: 1169367.3.1024_16.peg

10. Pyridoxal Kinase, EC 2.7.1.35
   ATP + Pyridoxal → ADP + H+ + Pyridoxal 5-phosphate  (cytosol)
   Genes: 1169367.3.1939_11.peg or 1169367.3.2827_11.peg

11. pyridoxine 5-phosphate oxidase (anaerboic, EC 1.4.3.5
   NAD+ + Pyridoxine 5-phosphate → H+ + NADH + Pyridoxal 5-phosphate  (cytosol)

12. 4-(phosphonooxy)threonine:NAD oxidoreductase
   NAD+ + O-Phospho-4-hydroxy-L-threonine ⇌ 3-Amino-2-oxopropyl phosphate + CO2 + NADH  (cytosol)
   Genes: WGU_RS22200

13. Pyridoxamine Kinase, EC 2.7.1.35
   ATP + Pyridoxamine → ADP + H+ + Pyridoxamine 5-phosphate  (cytosol)
   Genes: (WGU_RS09490 or WGU_RS13710 or WP_000789751.1) or (WP_000241649.1 or WGU_RS22435)

14. Pyridoxamine 5-Phosphate Oxidase, EC 1.4.3.5
   H2O + O2 + Pyridoxamine 5-phosphate → Hydrogen peroxide + Ammonium + Pyridoxal 5-phosphate  (cytosol)
   Genes: WGU_RS13700

15. Pyridoxine Kinase, EC 2.7.1.35
   ATP + Pyridoxine → ADP + H+ + Pyridoxine 5-phosphate  (cytosol)
   Genes: (WP_000789751.1 or WGU_RS13710 or WGU_RS09490) or (WP_000241649.1 or WGU_RS22435)

Subsystem: Vitamin B6 metabolism